Cardiolipin Biosynthesis CL(10:0/17:0/18:2(9Z,11Z)/25:0) (SMP0178425)

Organism: Homo sapiens
Category: Metabolite Pathway / Metabolic

Metabolites
Coenzyme A; Cytidine monophosphate; Cytidine triphosphate; Decanoyl-CoA; Dihydroxyacetone phosphate; Glycerol 3-phosphate; Heptadecanoyl-CoA; Hydrogen Ion; LysoPA(10:0/0:0); NAD; NADH; PA(10:0/17:0); PG(16:0/16:0); Phosphate; Pyrophosphate; Water

Description
Cardiolipin (CL) is an important component of the inner mitochondrial membrane where it constitutes about 20% of the total lipid composition. It is essential for the optimal function of numerous enzymes that are involved in mitochondrial energy metabolism (Wikipedia). Cardiolipin biosynthesis occurs mainly in the mitochondria, but there also exists an alternative synthesis route for CDP-diacylglycerol that takes place in the endoplasmic reticulum. This second route may supplement this pathway. All membrane-localized enzymes are coloured dark green in the image. First, dihydroxyacetone phosphate (or glycerone phosphate) from glycolysis is used by the cytosolic enzyme glycerol-3-phosphate dehydrogenase [NAD(+)] to synthesize sn-glycerol 3-phosphate. Second, the mitochondrial outer membrane enzyme glycerol-3-phosphate acyltransferase esterifies an acyl-group to the sn-1 position of sn-glycerol 3-phosphate to form 1-acyl-sn-glycerol 3-phosphate (lysophosphatidic acid or LPA). Third, the enzyme 1-acyl-sn-glycerol-3-phosphate acyltransferase converts LPA into phosphatidic acid (PA or 1,2-diacyl-sn-glycerol 3-phosphate) by esterifying an acyl-group to the sn-2 position of the glycerol backbone. PA is then transferred to the inner mitochondrial membrane to continue cardiolipin synthesis. Fourth, magnesium-dependent phosphatidate cytidylyltransferase catalyzes the conversion of PA into CDP-diacylglycerol. Fifth, CDP-diacylglycerol--glycerol-3-phosphate 3-phosphatidyltransferase synthesizes phosphatidylglycerophosphate (PGP). Sixth, phosphatidylglycerophosphatase and protein-tyrosine phosphatase dephosphorylates PGP to form phosphatidylglycerol (PG). Last, cardiolipin synthase catalyzes the synthesis of cardiolipin by transferring a phosphatidyl group from a second CDP-diacylglycerol to PG. It requires a divalent metal cation cofactor.

References
PMID 16678169, PMID 21173190, PMID 22409430, PMID 18238778, PMID 16460752, PMID 24549054, PMID 7772607, PMID 14702039, PMID 17974005